Naphthalene degradation - Pedobacter sp. PACM 27299
KEGG pathway pep00626
Organism: Pedobacter sp. PACM 27299 (Prokaryotes > Bacteria > Bacteroidota > Pedobacter)
Projected from a reference pathway through KEGG orthologs, so not all of it need apply to this organism.
Class: Metabolism > Xenobiotics biodegradation and metabolism

## Reactions
- 1-Hydroxymethylnaphthalene => 1-Naphthaldehyde. 1-Hydroxymethylnaphthalene + NAD+ <=> 1-Naphthaldehyde + NADH + H+ (R06917, EC 1.1.1.1). Catalysed by alcohol dehydrogenase, propanol-preferring: AQ505_05680.
- (2-Naphthyl)methanol => 2-Naphthaldehyde. (2-Naphthyl)methanol + NAD+ <=> 2-Naphthaldehyde + NADH + H+ (R06927, EC 1.1.1.1). Catalysed by alcohol dehydrogenase, propanol-preferring: AQ505_05680.
